One subsystem of AGORA2 Escherichia coli O83 H1 str NRG 857C, a genome-scale metabolic model of Escherichia coli O83 H1 str NRG 857C, version 2.01: 3 reactions.

- Cholate + NAD+ <=> 3alpha,12alpha-Dihydroxy-7-oxo-5beta-cholanate + H+ + NADH in the cytosol. 7-alpha-hydroxysteroid dehydrogenase, no gene assigned.
- Cholate [periplasm] + NAD+ [cytosol] <=> 3alpha,12alpha-Dihydroxy-7-oxo-5beta-cholanate [periplasm] + H+ [cytosol] + NADH [cytosol]. 7-alpha hydroxysteroid dehydrogenase, NAD+ dependent, cholate specific, periplasmatic, no gene assigned.
- chenodeoxycholate [periplasm] + NAD+ [cytosol] <=> 7-Dehydrochenodeoxycholate [periplasm] + H+ [cytosol] + NADH [cytosol]. 7-alpha hydroxysteroid dehydrogenase, NAD+ dependent, chenodeoxycholate specific, periplasmatic, no gene assigned.

Subsystem: Bile acid metabolism